One subsystem of SRR9220233.asm1 (Gibbons-Lab/2021_microbiome_course_data), a genome-scale metabolic model of an organism or community that the file does not name: 76 reactions and 1 gene.
The model file names no subsystems; reactions are grouped by the subsystem or pathway that their identifiers have in BiGG, VMH, KEGG or MetaCyc, so a group may be only a fragment of its pathway.

1. 3AMP transport via diffusion (extracellular to periplasm)
   3 AMP [extracellular space] <=> 3 AMP [periplasm]
   MetaNetX MNXR94857

2. 3CMP transport via diffusion (extracellular to periplasm)
   3 CMP [extracellular space] <=> 3 CMP [periplasm]
   MetaNetX MNXR94861

3. 3GMP transport via diffusion (extracellular to periplasm)
   Guanosine 3 phosphate [extracellular space] <=> Guanosine 3 phosphate [periplasm]
   MetaNetX MNXR94868

4. 3UMP transport via diffusion (extracellular to periplasm)
   3 UMP [extracellular space] <=> 3 UMP [periplasm]
   MetaNetX MNXR94983

5. 5-Dehydro-D-gluconate transport via diffusion (extracellular to periplasm)
   5-Dehydro-D-gluconate [extracellular space] <=> 5-Dehydro-D-gluconate [periplasm]
   MetaNetX MNXR95067

6. 4-aminobutyrate transport via diffusion (extracellular to periplasm)
   4-Aminobutanoate [extracellular space] <=> 4-Aminobutanoate [periplasm]
   Rhea 35035, 35036; MetaNetX MNXR94993

7. N-Acetyl-D-glucosamine transport via diffusion (extracellular to periplasm)
   N-Acetyl-D-glucosamine [extracellular space] <=> N-Acetyl-D-glucosamine [periplasm]
   MetaNetX MNXR95252

8. Adenine transport via diffusion (extracellular to periplasm)
   Adenine [extracellular space] <=> Adenine [periplasm]
   MetaNetX MNXR95445

9. Alpha-ketoglutarate transport via diffusion (extracellular to periplasm)
   2-Oxoglutarate [extracellular space] <=> 2-Oxoglutarate [periplasm]
   MetaNetX MNXR95663

10. D-alanyl-D-alanine (DalaDala) transport via diffusion (extracellular to periplasm)
   D-Alanyl-D-alanine [extracellular space] <=> D-Alanyl-D-alanine [periplasm]
   MetaNetX MNXR95679

11. GlcNAc-anhMurNAc transport via diffusion (extracellular to periplasm)
   N-Acetyl-D-glucosamine(anhydrous)N-Acetylmuramic acid [extracellular space] <=> N-Acetyl-D-glucosamine(anhydrous)N-Acetylmuramic acid [periplasm]
   MetaNetX MNXR95839

12. L-arginine transport via diffusion (extracellular to periplasm)
   L-Arginine [extracellular space] <=> L-Arginine [periplasm]
   Rhea 32143, 32144; MetaNetX MNXR95951

13. Beta-alanine transport via diffusion (extracellular to periplasm)
   Beta-Alanine [extracellular space] <=> Beta-Alanine [periplasm]
   MetaNetX MNXR95682

14. Calcium (Ca+2) transport via diffusion (extracellular to periplasm), EC 3.6.3.8
   Calcium [extracellular space] <=> Calcium [periplasm]
   Rhea 29671, 29672; MetaNetX MNXR96436

15. Cadmium (Cd+2) transport via diffusion (extracellular to periplasm)
   Cadmium [extracellular space] <=> Cadmium [periplasm]
   Rhea 28707, 28708; MetaNetX MNXR96499

16. Choline transport via diffusion (extracellular to periplasm)
   Choline [extracellular space] <=> Choline [periplasm]
   Rhea 32751, 32752; MetaNetX MNXR96693

17. Chitobiose transport via diffusion (extracellular to periplasm)
   N,N'-diacetylchitobiose [extracellular space] <=> N,N'-diacetylchitobiose [periplasm]
   MetaNetX MNXR138171

18. Cellobiose transport transport via diffusion extracellular to periplasm
   Cellobiose [extracellular space] <=> Cellobiose [periplasm]
   MetaNetX MNXR96760

19. Chloride (Cl-1) transport via diffusion (extracellular to periplasm)
   Chloride [extracellular space] <=> Chloride [periplasm]
   Rhea 29823, 29824; MetaNetX MNXR96797

20. Chloramphenicol transport via diffusion (extracellular to periplasm)
   Chloramphenicol [extracellular space] <=> Chloramphenicol [periplasm]
   Rhea 35287, 35288; MetaNetX MNXR96808

21. CO2 transport via diffusion (extracellular to periplasm)
   CO2 [extracellular space] <=> CO2 [periplasm]
   Genes: none (spontaneous)
   MetaNetX MNXR96810

22. L-carnitine transport via diffusion (extracellular to periplasm)
   L-Carnitine [extracellular space] <=> L-Carnitine [periplasm]
   Rhea 34959, 34960; MetaNetX MNXR96906

23. Decanoate transport via diffusion (extracellular to periplasm)
   Decanoate (n-C10:0) [extracellular space] <=> Decanoate (n-C10:0) [periplasm]
   MetaNetX MNXR97181

24. D-serine transport via diffusion (extracellular to periplasm)
   D-Serine [extracellular space] <=> D-Serine [periplasm]
   Rhea 29455, 29456; MetaNetX MNXR97799

25. Ethanolamine transport via diffusion (extracellular)
   Ethanolamine [extracellular space] <=> Ethanolamine [periplasm]
   Rhea 32747, 32748; MetaNetX MNXR97974

26. Iron (II) transport via diffusion (extracellular to periplasm)
   Fe2+ [extracellular space] <=> Fe2+ [periplasm]
   Rhea 28486, 28487; MetaNetX MNXR99505

27. Iron (III) transport via diffusion (extracellular to periplasm)
   Iron (Fe3+) [extracellular space] <=> Iron (Fe3+) [periplasm]
   Rhea 34971, 34972; MetaNetX MNXR99522

28. D-glucose 1-phosphate transport via diffusion
   D-Glucose 1-phosphate [extracellular space] <=> D-Glucose 1-phosphate [periplasm]
   MetaNetX MNXR99849

29. Glycero-3-phosphocholine transport via diffusion (extracellular to periplasm)
   Sn-Glycero-3-phosphocholine [extracellular space] <=> Sn-Glycero-3-phosphocholine [periplasm]
   Rhea 32911, 32912; MetaNetX MNXR99874

30. Glycero-3-phosphoethanolamine transport via diffusion (extracellular to periplasm)
   Sn-Glycero-3-phosphoethanolamine [extracellular space] <=> Sn-Glycero-3-phosphoethanolamine [periplasm]
   MetaNetX MNXR99884

31. Glycero-3-phospho-1-inositol transport via diffusion (extracellular to periplasm)
   Sn-Glycero-3-phospho-1-inositol [extracellular space] <=> Sn-Glycero-3-phospho-1-inositol [periplasm]
   Rhea 32915, 32916; MetaNetX MNXR99888

32. D-gluconate transport via diffusion (extracellular to periplasm)
   D-Gluconate [extracellular space] <=> D-Gluconate [periplasm]
   MetaNetX MNXR100210

33. L-glutamine transport via diffusion (extracellular to periplasm)
   L-Glutamine [extracellular space] <=> L-Glutamine [periplasm]
   MetaNetX MNXR100259

34. Glycine betaine transport via diffusion (extracellular to periplasm)
   Glycine betaine [extracellular space] <=> Glycine betaine [periplasm]
   Rhea 28943, 28944; MetaNetX MNXR100317

35. Glycerol-2-phosphate transport via diffusion (extracellular to periplasm)
   Glycerol 2-phosphate [extracellular space] <=> Glycerol 2-phosphate [periplasm]
   MetaNetX MNXR100319

36. H2O transport via diffusion (extracellular to periplasm)
   H2O [extracellular space] <=> H2O [periplasm]
   Genes: none (spontaneous)
   Rhea 29667, 29668; MetaNetX MNXR98641

37. L-histidine transport via diffusion (extracellular to periplasm)
   L-Histidine [extracellular space] <=> L-Histidine [periplasm]
   MetaNetX MNXR100649

38. Hexanoate transport via diffusion (extracellular to periplasm)
   Hexanoate (n-C6:0) [extracellular space] <=> Hexanoate (n-C6:0) [periplasm]
   MetaNetX MNXR100750

39. L-idonate transport via diffusion (extracellular to periplasm)
   L-Idonate [extracellular space] <=> L-Idonate [periplasm]
   MetaNetX MNXR100804

40. L-isoleucine transport via diffusion (extracellular to periplasm)
   L-Isoleucine [extracellular space] <=> L-Isoleucine [periplasm]
   MetaNetX MNXR100824

41. L-alanyl-L-glutamate transport via diffusion (extracellular to periplasm)
   L-alanine-L-glutamate [extracellular space] <=> L-alanine-L-glutamate [periplasm]
   Rhea 35135, 35136; MetaNetX MNXR101005

42. L-leucine transport via diffusion (extracellular to periplasm)
   L-Leucine [extracellular space] <=> L-Leucine [periplasm]
   MetaNetX MNXR101057

43. L-lysine transport via diffusion (extracellular to periplasm)
   L-Lysine [extracellular space] <=> L-Lysine [periplasm]
   MetaNetX MNXR101269

44. D-mannose transport via diffusion (extracellular to periplasm)
   D-Mannose [extracellular space] <=> D-Mannose [periplasm]
   MetaNetX MNXR101402

45. Methanol transport via diffusion (extracellular to periplasm)
   Methanol [extracellular space] <=> Methanol [periplasm]
   Genes: none (spontaneous)
   Rhea 34871, 34872; MetaNetX MNXR101464

46. D-methionine transport via diffusion (extracellular to periplasm)
   D-Methionine [extracellular space] <=> D-Methionine [periplasm]
   Rhea 34911, 34912; MetaNetX MNXR101473

47. Magnesium (Mg+2) transport via diffusion (extracellular to periplasm)
   Magnesium [extracellular space] <=> Magnesium [periplasm]
   Rhea 29827, 29828; MetaNetX MNXR101507

48. S-methyl-L-methionine transport via diffusion (extracellular to periplasm)
   S-Methyl-L-methionine [extracellular space] <=> S-Methyl-L-methionine [periplasm]
   MetaNetX MNXR101659

49. Ammonia transport via diffusion (extracellular to periplasm)
   Ammonium [extracellular space] <=> Ammonium [periplasm]
   Genes: none (spontaneous)
   Rhea 28747, 28748; MetaNetX MNXR101950

50. NMN transport via diffusion (extracellular to periplasm)
   NMN [extracellular space] <=> NMN [periplasm]
   Rhea 28482, 28483; MetaNetX MNXR101972

51. Nitrate transport via diffusion (extracellular to periplasm)
   Nitrate [extracellular space] <=> Nitrate [periplasm]
   Rhea 34923, 34924; MetaNetX MNXR101992

52. Oxygen transport via diffusion (extracellular to periplasm)
   O2 [extracellular space] <=> O2 [periplasm]
   Genes: none (spontaneous)
   MetaNetX MNXR102090

53. Octanoate transport via diffusion (extracellular to periplasm)
   Octanoate (n-C8:0) [extracellular space] <=> Octanoate (n-C8:0) [periplasm]
   Rhea 29759, 29760; MetaNetX MNXR99126

54. Ornithine transport via diffusion (extracellular to periplasm)
   Ornithine [extracellular space] <=> Ornithine [periplasm]
   MetaNetX MNXR102223

55. Phenethylacetaldehyde transport via diffusion (extracellular to periplasm)
   Phenylacetaldehyde [extracellular space] <=> Phenylacetaldehyde [periplasm]
   MetaNetX MNXR102312

56. Phenethylamine transport via diffusion (extracellular to periplasm)
   Phenethylamine [extracellular space] <=> Phenethylamine [periplasm]
   Rhea 29743, 29744; MetaNetX MNXR102462

57. Propionate transport via diffusion
   Propionate (n-C3:0) [extracellular space] <=> Propionate (n-C3:0) [periplasm]
   MetaNetX MNXR103094

58. L-proline transport via diffusion (extracellular to periplasm)
   L-Proline [extracellular space] <=> L-Proline [periplasm]
   MetaNetX MNXR103213

59. Phospho-L-serine transport via diffusion (extracellular to periplasm)
   O-Phospho-L-serine [extracellular space] <=> O-Phospho-L-serine [periplasm]
   MetaNetX MNXR103246

60. Putrescine transport via diffusion (extracellular to periplasm)
   Putrescine [extracellular space] <=> Putrescine [periplasm]
   MetaNetX MNXR103339

61. Ribose 5-phosphate transport via diffusion (extracellular to periplasm)
   Alpha-D-Ribose 5-phosphate [extracellular space] <=> Alpha-D-Ribose 5-phosphate [periplasm]
   MetaNetX MNXR103411

62. Raffinose transport transport via diffusion extracellular to periplasm
   Raffinose [extracellular space] <=> Raffinose [periplasm]
   MetaNetX MNXR103418

63. Selenate transport via diffusion (extracellular to periplasm)
   Selenate [extracellular space] <=> Selenate [periplasm]
   Rhea 34887, 34888; MetaNetX MNXR104327

64. Shikimate transport via diffusion (extracellular to periplasm)
   Shikimate [extracellular space] <=> Shikimate [periplasm]
   MetaNetX MNXR104394

65. Selenite transport via diffusion (extracellular to periplasm)
   Selenite [extracellular space] <=> Selenite [periplasm]
   Rhea 34891, 34892; MetaNetX MNXR104325

66. Sulfate transport via diffusion (extracellular to periplasm)
   Sulfate [extracellular space] <=> Sulfate [periplasm]
   Rhea 34983, 34984; MetaNetX MNXR104469

67. Sucrose transport transport via diffusion (extracellular to periplasm)
   Sucrose [extracellular space] <=> Sucrose [periplasm]
   MetaNetX MNXR104641

68. Sucrose transport via permease
   Sucrose [periplasm] => Sucrose [cytosol]
   Genes: k141_17_188
   MetaNetX MNXR104641

69. Phospho-L-threonine transport via diffusion (extracellular to periplasm)
   L-Threonine O-3-phosphate [extracellular space] <=> L-Threonine O-3-phosphate [periplasm]
   MetaNetX MNXR104845

70. Trehalose transport via diffusion (extracellular to periplasm)
   Trehalose [extracellular space] <=> Trehalose [periplasm]
   Rhea 17629, 17630; MetaNetX MNXR104933

71. UMP transport via diffusion (extracellular to periplasm)
   UMP [extracellular space] <=> UMP [periplasm]
   Rhea 27926, 27927; MetaNetX MNXR105127

72. Uric acid transport
   Urate [extracellular space] <=> Urate [periplasm]

73. Uracil transport via diffusion (extracellular to periplasm)
   Uracil [extracellular space] <=> Uracil [periplasm]
   Rhea 27318, 27319; MetaNetX MNXR105147

74. L-valine transport via diffusion (extracellular to periplasm)
   L-Valine [extracellular space] <=> L-Valine [periplasm]
   Rhea 29703, 29704; MetaNetX MNXR105190

75. Xanthine transport via diffusion (extracellular to periplasm)
   Xanthine [extracellular space] <=> Xanthine [periplasm]
   MetaNetX MNXR105226

76. D-xylose transport via diffusion (extracellular to periplasm)
   D-Xylose [extracellular space] <=> D-Xylose [periplasm]
   MetaNetX MNXR105270

Subsystem: Transport, Outer Membrane Porin